Glutamate metabolism in an organism or community that the file does not name
Subsystem of SRR9274944.asm1 (Gibbons-Lab/2021_microbiome_course_data), a genome-scale metabolic model of an organism or community that the file does not name. It holds 8 reactions and 15 genes.
The model file names no subsystems; reactions are grouped by the subsystem or pathway that their identifiers have in BiGG, VMH, KEGG or MetaCyc, so a group may be only a fragment of its pathway.

- N-Acetyl-D-glucosamine 1-phosphate + H+ + UTP <-> Diphosphate + UDP-N-acetyl-D-galactosamine in the cytosol. UDP N acetylglucosamine diphosphorylase (EC 2.7.7.23), encoded by k141_18_283.
- ATP + L-Glutamate + Ammonium -> ADP + L-Glutamine + H+ + Phosphate in the cytosol. Glutamine synthetase (EC 6.3.1.2), encoded by k141_28_298 or k141_28_39.
- L-Glutamine + H2O -> L-Glutamate + Ammonium in the cytosol. Glutaminase (EC 1.4.1.13, 1.4.7.1, 3.5.1.2, 3.5.1.38, 4.3.3.6, 6.3.4.2, 6.3.5.2, 6.3.5.4, 6.3.5.5), encoded by k141_18_156 or k141_18_89 or k141_25_140 or k141_25_141 or k141_28_241 or (k141_5_18 and k141_5_19).
- L-Glutamate + H+ -> 4-Aminobutanoate + CO2 in the cytosol. Glutamate Decarboxylase (EC 4.1.1.15), encoded by k141_23_2.
- L-Glutamate + H2O + NAD+ <-> 2-Oxoglutarate + H+ + NADH + Ammonium in the cytosol. Glutamate dehydrogenase  NAD (EC 1.4.1.2, 1.4.1.3, 1.4.1.4), encoded by k141_16_138.
- L-Glutamate + H2O + NADP+ <-> 2-Oxoglutarate + H+ + NADPH + Ammonium in the cytosol. Glutamate dehydrogenase (NADP) (EC 1.4.1.13, 1.4.1.3, 1.4.1.4), encoded by k141_16_138 or (k141_16_99 and k141_18_155).
- 2-Oxoglutarate + L-Glutamine + H+ + NADH -> 2 L-Glutamate + NAD+ in the cytosol. Glutamate synthase  NADH2 (EC 1.4.1.14), encoded by k141_18_155 or k141_18_156 or k141_18_241 or (k141_18_155 and k141_18_156).
- 2-Oxoglutarate + L-Glutamine + H+ + NADPH -> 2 L-Glutamate + NADP+ in the cytosol. Glutamate synthase (NADPH) (EC 1.4.1.13), encoded by k141_18_155 or k141_18_156 or k141_18_241 or (k141_16_99 and k141_18_155) or (k141_18_155 and k141_18_156).